AGORA2 Citrobacter sp KTE32: Pyrimidine catabolism
Organism: Citrobacter sp KTE32
12 reactions and 8 genes.

1. Cytosine Deaminase, EC 3.5.4.1
   cytosine + H2O + H+ -> Ammonium + uracil  (cytosol)
   Genes: WEU_RS03930

2. Pyrimidine-Nucleoside Phosphorylase (Uracil), EC 2.4.2.2, 2.4.2.3
   phosphate + Uridine <-> alpha-D-Ribose 1-phosphate + uracil  (cytosol)
   Genes: WEU_RS01065

3. DUTP Diphosphatase, EC 3.6.1.-, 3.6.1.23, 3.6.1.9
   dUTP + H2O -> dUMP + H+ + Diphosphate  (cytosol)
   Genes: WEU_RS02020

4. 5-Nucleotidase (dUMP), EC 3.1.3.5, 3.1.3.89
   dUMP + H2O -> Deoxyuridine + phosphate  (cytosol)
   Genes: (WEU_RS18425 or WEU_RS00450) or WEU_RS06190

5. 5-Methylcytosine aminohydrolase, EC 3.5.4.1
   5-Methylcytosine + H2O + H+ -> Ammonium + Thymine  (cytosol)
   Genes: WEU_RS03930

6. Thymidine Phosphorylase, EC 2.4.2.2, 2.4.2.4
   phosphate + Thymidine <-> 2-Deoxy-D-ribose 1-phosphate + Thymine  (cytosol)
   Genes: WEU_RS20715

7. 5-Nucleotidase (UMP), EC 3.1.3.5
   H2O + UMP -> phosphate + Uridine  (cytosol)
   Genes: WEU_RS00450 or WEU_RS18425

8. 5-Nucleotidase (dCMP), EC 3.1.3.5, 3.1.3.89
   dCMP + H2O -> Deoxycytidine + phosphate  (cytosol)
   Genes: WEU_RS18425 or WEU_RS00450

9. Deoxycytidine Deaminase, EC 3.5.4.5
   Deoxycytidine + H2O + H+ -> Deoxyuridine + Ammonium  (cytosol)
   Genes: WEU_RS09275

10. 5-Nucleotidase (CMP), EC 3.1.3.5, 3.1.3.91
   CMP + H2O -> Cytidine + phosphate  (cytosol)
   Genes: WEU_RS00450 or WEU_RS18425

11. Cytidine Deaminase, EC 3.5.4.5
   Cytidine + H2O + H+ -> Ammonium + Uridine  (cytosol)
   Genes: WEU_RS09275

12. 5-Nucleotidase (dTMP), EC 3.1.3.35, 3.1.3.5, 3.1.3.89
   dTMP + H2O -> phosphate + Thymidine  (cytosol)
   Genes: WEU_RS00450 or WEU_RS18425

Genes: WEU_RS03930, WEU_RS09275, WEU_RS02020, WEU_RS18425, WEU_RS00450, WEU_RS06190, WEU_RS01065, WEU_RS20715